Tyrosine metabolism in Listeria monocytogenes serotype 1/2a str. 08-7669
Subsystem of 1196186.3 (emmamglass/PATHGENN), a genome-scale metabolic model of Listeria monocytogenes serotype 1/2a str. 08-7669. It holds 3 reactions and 4 genes.
The model file names no subsystems; reactions are grouped by the subsystem or pathway that their identifiers have in BiGG, VMH, KEGG or MetaCyc, so a group may be only a fragment of its pathway.
Identifiers like reh:H16_B1699 are KEGG genes, often of other species, which seem to stand in for this genome's matching genes.

1. 3,4-Dihydroxyphenylglycolaldehyde Reductase (rxn38318_c), EC 1.1.1.1
   3,4-Dihydroxymandelaldehyde + NADH + H+ <-> 3,4-Dihydroxyphenylethyleneglycol + NAD  (cytosol)
   Genes: reh:H16_B1699 or btw:BF38_4662 or lmo:lmo1634

2. 3-Fumarylpyruvate Fumarylhydrolase (rxn00801_c), EC 3.7.1.-, 3.7.1.20, 3.7.1.5
   3-Fumarylpyruvate + H2O -> Pyruvate + H+ + Fumarate  (cytosol)
   Genes: siv:SSIL_3715

3. 4-Hydroxyphenylpyruvate:oxygen oxidoreductase (decarboxylating) (rxn00033_c), EC 1.2.3.13
   2 p-hydroxyphenylpyruvate + O2 -> 2 4-Hydroxyphenylacetate + 2 CO2  (cytosol)

Genes: reh:H16_B1699, btw:BF38_4662, lmo:lmo1634, siv:SSIL_3715